Cardiolipin Biosynthesis CL(16:1(9Z)/22:5(4Z,7Z,10Z,13Z,16Z)/20:3(11Z,14Z,17Z)/20:2(11Z,14Z)) (SMP0288828)

Organism: Mus musculus
Category: Metabolite Pathway / Metabolic

Reactions among these elements
1. Dihydroxyacetone phosphate + NADH => Glycerol 3-phosphate + NAD; catalyst: Glycerol-3-phosphate dehydrogenase [NAD(+)], cytoplasmic (Gpd1)
2. LysoPA(16:1(9Z)/0:0) + Osbondoyl-CoA => PA(16:1(9Z)/22:5(4Z,7Z,10Z,13Z,16Z)) + Coenzyme A; catalyst: 1-Acyl-sn-glycerol-3-phosphate acyltransferase epsilon (Agpat5)
3. Cytidine triphosphate + PA(16:1(9Z)/22:5(4Z,7Z,10Z,13Z,16Z)) => Pyrophosphate + CDP-DG(16:1(9Z)/22:5(4Z,7Z,10Z,13Z,16Z)); catalyst: Phosphatidate cytidylyltransferase 2 (Cds2)
4. CDP-DG(16:1(9Z)/22:5(4Z,7Z,10Z,13Z,16Z)) + Glycerol 3-phosphate => PGP(16:1(9Z)/22:5(4Z,7Z,10Z,13Z,16Z)) + Cytidine monophosphate; catalyst: CDP-diacylglycerol--glycerol-3-phosphate 3-phosphatidyltransferase, mitochondrial (Pgs1)

Proteins
Glycerol-3-phosphate dehydrogenase [NAD(+)], cytoplasmic (Gpd1, P13707); Glycerol-3-phosphate dehydrogenase [NAD(+)], cytoplasmic (Gpd1, Q5DTS5); 1-Acyl-sn-glycerol-3-phosphate acyltransferase epsilon (Agpat5, Q9D1E8); 1-acyl-sn-glycerol-3-phosphate acyltransferase epsilon (Agpat5, Q8CGN6); Phosphatidate cytidylyltransferase 2 (Cds2, Q99L43); Phosphatidate cytidylyltransferase 2 (Cds2, Q6NSU1); CDP-diacylglycerol--glycerol-3-phosphate 3-phosphatidyltransferase, mitochondrial (Pgs1, Q8BHF7); CDP-diacylglycerol--glycerol-3-phosphate 3-phosphatidyltransferase, mitochondrial (Pgs1, Q8R4R7); Phosphatidylglycerophosphatase and protein-tyrosine phosphatase 1 (Ptpmt1, Q66GT5); Phosphatidylglycerophosphatase and protein-tyrosine phosphatase 1 (Ptpmt1, Q9D622); Glycerol-3-phosphate acyltransferase; Cardiolipin synthase

Genes in the diagram
Gpam, Crls1

Metabolites
CDP-DG(16:1(9Z)/22:5(4Z,7Z,10Z,13Z,16Z)); Coenzyme A; Cytidine monophosphate; Cytidine triphosphate; Dihydroxyacetone phosphate; Glycerol 3-phosphate; Hydrogen Ion; LysoPA(16:1(9Z)/0:0); NAD; NADH; Osbondoyl-CoA; PA(16:1(9Z)/22:5(4Z,7Z,10Z,13Z,16Z)); PG(16:0/16:0); PGP(16:1(9Z)/22:5(4Z,7Z,10Z,13Z,16Z)); Phosphate; Pyrophosphate; Water

Summary
Cardiolipin (CL) is an important component of the inner mitochondrial membrane where it constitutes about 20% of the total lipid composition. It is essential for the optimal function of numerous enzymes that are involved in mitochondrial energy metabolism (Wikipedia). Cardiolipin biosynthesis occurs mainly in the mitochondria, but there also exists an alternative synthesis route for CDP-diacylglycerol that takes place in the endoplasmic reticulum. This second route may supplement this pathway. All membrane-localized enzymes are coloured dark green in the image. First, dihydroxyacetone phosphate (or glycerone phosphate) from glycolysis is used by the cytosolic enzyme glycerol-3-phosphate dehydrogenase [NAD(+)] to synthesize sn-glycerol 3-phosphate. Second, the mitochondrial outer membrane enzyme glycerol-3-phosphate acyltransferase esterifies an acyl-group to the sn-1 position of sn-glycerol 3-phosphate to form 1-acyl-sn-glycerol 3-phosphate (lysophosphatidic acid or LPA). Third, the enzyme 1-acyl-sn-glycerol-3-phosphate acyltransferase converts LPA into phosphatidic acid (PA or 1,2-diacyl-sn-glycerol 3-phosphate) by esterifying an acyl-group to the sn-2 position of the glycerol backbone. PA is then transferred to the inner mitochondrial membrane to continue cardiolipin synthesis. Fourth, magnesium-dependent phosphatidate cytidylyltransferase catalyzes the conversion of PA into CDP-diacylglycerol. Fifth, CDP-diacylglycerol--glycerol-3-phosphate 3-phosphatidyltransferase synthesizes phosphatidylglycerophosphate (PGP). Sixth, phosphatidylglycerophosphatase and protein-tyrosine phosphatase dephosphorylates PGP to form phosphatidylglycerol (PG). Last, cardiolipin synthase catalyzes the synthesis of cardiolipin by transferring a phosphatidyl group from a second CDP-diacylglycerol to PG. It requires a divalent metal cation cofactor.

References
PMID 3027100, PMID 3755721, PMID 3015943, PMID 1721057, PMID 16682971, PMID 16141072